One subsystem of Gut microbiome atlas model msp_0896, a genome-scale metabolic model of Candidatus Methanomassiliicoccus intestinalis (metagenomic species pangenome msp_0896): 48 reactions.
The model file names no subsystems; reactions are grouped by the subsystem or pathway that their identifiers have in BiGG, VMH, KEGG or MetaCyc, so a group may be only a fragment of its pathway.

reaction | equation | compartment | EC | gene rule | PMID
rxn00107 | ATP + 2'-Deoxy-5-hydroxymethylcytidine-5'-diphosphate ⇌ ADP + 2'-Deoxy-5-hydroxymethylcytidine-5'-triphosphate | cytosol | 2.7.4.6 | - | -
ATP:nucleoside-diphosphate phosphatransferase | ATP + UDP ⇌ ADP + UTP | cytosol | 2.7.4.6 | - | -
UTP:cytidine 5'-phosphotransferase | UTP + Cytidine → UDP + CMP | cytosol | 2.7.1.48 | - | -
UTP:ammonia ligase(ADP-forming) | ATP + NH3 + UTP ⇌ ADP + Phosphate + CTP + 2 H+ | cytosol | 6.3.4.2 | - | -
CTP aminohydrolase | H2O + CTP + H+ → NH3 + UTP | cytosol | 3.5.4.13 | - | -
UTP:ammonia ligase(ADP-forming) | H2O + ATP + L-Glutamine + UTP → ADP + Phosphate + L-Glutamate + CTP + 2 H+ | cytosol | 6.3.4.2 | - | -
ATP:nucleoside-diphosphate phosphatransferase | ATP + CDP ⇌ ADP + CTP | cytosol | 2.7.4.6 | - | -
UTP:uridine 5'-phosphotransferase | UTP + Uridine → UDP + UMP | cytosol | 2.7.1.48 | - | -
ATP:nucleoside-phosphate phosphotransferase | ATP + UMP ⇌ ADP + UDP | cytosol | 2.7.4.4, 2.7.4.14, 2.7.4.22, 2.7.4.- | - | -
Uridine 5'-monophosphate phosphohydrolase | H2O + UMP → Phosphate + H+ + Uridine | cytosol | 3.1.3.5, 3.1.3.5 | - | -
ATP:uridine 5'-phosphotransferase | ATP + Uridine → ADP + UMP | cytosol | 2.7.1.48 | - | -
Orotidine-5'-phosphate carboxy-lyase | H+ + Orotidylic acid ⇌ CO2 + UMP | cytosol | 4.1.1.23 | - | -
GTP:uridine 5'-phosphotransferase | GTP + Uridine → GDP + UMP | cytosol | 2.7.1.48 | - | -
ITP:uridine 5'-phosphotransferase | ITP + Uridine → IDP + UMP | cytosol | 2.7.1.48 | - | -
dGTP:uridine 5'-phosphotransferase | dGTP + Uridine → UMP + dGDP | cytosol | 2.7.1.48 | - | -
dUTP:uridine 5'-phosphotransferase | Uridine + dUTP → UMP + dUDP | cytosol | 2.7.1.48 | - | -
ATP:dTMP phosphotransferase | ATP + dUMP ⇌ ADP + dUDP | cytosol | 2.7.4.4, 2.7.4.9 | - | -
ATP:nucleoside-diphosphate phosphatransferase | ATP + dUDP ⇌ ADP + dUTP | cytosol | 2.7.4.6 | - | -
dUTP nucleotidohydrolase | H2O + dUTP → PPi + dUMP | cytosol | 3.6.1.19, 3.6.1.23 | - | -
5'-nucleotidase (dUMP) | H2O + dUMP → Phosphate + H+ + Deoxyuridine | cytosol | 3.1.3.5, 3.1.3.5 | - | -
deoxyuridine:orthophosphate 2-deoxy-D-ribosyltransferase | Phosphate + H+ + Deoxyuridine ⇌ Uracil + deoxyribose-1-phosphate | cytosol | 2.4.2.1, 2.4.2.4, 2.4.2.23, 2.4.2.2 | - | -
dUTP:cytidine 5'-phosphotransferase | dUTP + Cytidine → CMP + dUDP | cytosol | 2.7.1.48 | - | -
Ribonucleotide reductase: UTP | UTP + trdrd → H2O + dUTP + trdox | cytosol | 1.17.4.2 | - | -
Cytidine-5'-monophosphate phosphohydrolase | H2O + CMP → Phosphate + H+ + Cytidine | cytosol | 3.1.3.5, 3.1.3.5 | - | -
ATP:cytidine 5'-phosphotransferase | ATP + Cytidine → ADP + CMP | cytosol | 2.7.1.48 | - | -
GTP:cytidine 5'-phosphotransferase | GTP + Cytidine → GDP + CMP | cytosol | 2.7.1.48 | - | -
ITP:cytidine 5'-phosphotransferase | ITP + Cytidine → CMP + IDP | cytosol | 2.7.1.48 | - | -
Cytidine aminohydrolase | H2O + H+ + Cytidine → NH3 + Uridine | cytosol | 3.5.4.5 | - | -
dGTP:cytidine 5'-phosphotransferase | dGTP + Cytidine → CMP + dGDP | cytosol | 2.7.1.48 | - | -
ATP:CMP phosphotransferase | ATP + CMP ⇌ ADP + CDP | cytosol | 2.7.4.14 | - | -
Carbon-dioxide:L-glutamine amido-ligase (ADP-forming, | H2O + 2 ATP + L-Glutamine + H2CO3 → 2 ADP + Phosphate + L-Glutamate + H+ + Carbamoylphosphate | cytosol | 6.3.5.5 | - | -
Carbamoyl-phosphate:L-aspartate carbamoyltransferase | L-Aspartate + Carbamoylphosphate → Phosphate + 2 H+ + N-Carbamoyl-L-aspartate | cytosol | 2.1.3.2 | - | -
(S)-Dihydroorotate amidohydrolase | H2O + S-Dihydroorotate ⇌ H+ + N-Carbamoyl-L-aspartate | cytosol | 3.5.2.3 | - | -
N-Carbamoyl-beta-alanine amidohydrolase | H2O + 2 H+ + 3-Ureidopropanoate → CO2 + NH3 + beta-Alanine | cytosol | 3.5.1.6 | - | -
Cytosine aminohydrolase | H2O + H+ + Cytosine → NH3 + Uracil | cytosol | 3.5.4.1 | - | -
5-Methylcytosine aminohydrolase | H2O + H+ + 5-Methylcytosine → NH3 + Thymine | cytosol | 3.5.4.1 | - | -
ATP:dTMP phosphotransferase | ATP + dTMP ⇌ ADP + dTDP | cytosol | 2.7.4.12, 2.7.4.9 | - | -
Deoxycytidine aminohydrolase | H2O + H+ + Deoxycytidine → NH3 + Deoxyuridine | cytosol | 3.5.4.14, 3.5.4.5 | - | -
2',3'-Cyclic UMP 3'-nucleotidohydrolase | H2O + 2',3'-Cyclic UMP → 3'-UMP | cytosol | 3.1.4.16 | - | -
Uridine 3'-monophosphate phosphohydrolase | H2O + 3'-UMP → Phosphate + H+ + Uridine | cytosol | 3.1.3.6 | - | -
2',3'-Cyclic CMP 3'-nucleotidohydrolase | H2O + 2',3'-Cyclic CMP → 3'-CMP | cytosol | 3.1.4.16 | - | -
Cytidine 3'-phosphate phosphohydrolase | H2O + 3'-CMP → Phosphate + H+ + Cytidine | cytosol | 3.1.3.6 | - | -
3-Ureidoisobutyrate amidohydrolase | H2O + 2 H+ + 3-Ureidoisobutyrate → CO2 + NH3 + 3-Aminoisobutanoate | cytosol | 3.5.1.6 | - | -
TRDR | NADP + trdrd → NADPH + H+ + trdox | cytosol | 1.6.4.5, 1.8.1.9 | - | -
2'-Deoxyuridine 5'-diphosphate:oxidized-thioredoxin | UDP + trdrd → H2O + dUDP + trdox | cytosol | 1.17.4.1 | - | -
(S)-Dihydroorotate:oxygen oxidoreductase | O2 + S-Dihydroorotate → H2O2 + Orotate | cytosol | 1.3.3.1, 1.3.99.11 | - | -
(S)-Dihydroorotate:(acceptor) oxidoreductase | NADH + H+ + Orotate → NAD + S-Dihydroorotate | cytosol | 1.3.1.14, 1.3.99.11, 1.3.3.2 | - | -
Orotidine-5'-phosphate:pyrophosphate phosphoribosyltransferase | PRPP + Orotate → PPi + Orotidylic acid | cytosol | 2.4.2.10 | - | -

Subsystem: Pyrimidine metabolism